One subsystem of Path2Models BMID000000141602, a genome-scale metabolic model of Chloroflexus aggregans (strain MD-66 / DSM 9485): 22 reactions and 19 genes.
The model assigns no subsystems; reactions are grouped by the KEGG pathway of their KEGG reaction, so a group may be only a fragment of its pathway. Arrows are two-way because the pipeline did not curate directions.

- (6R)-5,10-methylenetetrahydrofolate + H2O + glycine <=> L-serine + (6S)-5,6,7,8-tetrahydrofolate in the intracellular. 5,10-Methylenetetrahydrofolate:glycine hydroxymethyltransferase (EC 2.1.2.1), encoded by Cagg_3468 or Cagg_0253 or MetaCyc_GHS8_3517_MONOMER.
- H(+) + N(2)-formyl-N(1)-(5-phospho-D-ribosyl)glycinamide(2-) + (6S)-5,6,7,8-tetrahydrofolate <=> 10-formyltetrahydrofolate(2-) + N(1)-(5-phospho-D-ribosyl)glycinamide(1-) in the intracellular. 10-Formyltetrahydrofolate:5'-phosphoribosylglycinamide formyltransferase (EC 2.1.2.2), encoded by Cagg_3378 or Cagg_0024 or Cagg_2677 or MetaCyc_GHS8_3424_MONOMER.
- 10-formyltetrahydrofolate(2-) + 5-amino-1-(5-phospho-D-ribosyl)imidazole-4-carboxamide(2-) <=> 5-formamido-1-(5-phospho-D-ribosyl)imidazole-4-carboxamide(2-) + (6S)-5,6,7,8-tetrahydrofolate in the intracellular. 10-Formyltetrahydrofolate:5'-phosphoribosyl-5-amino-4-imidazolecarboxamide formyltransferase (EC 2.1.2.3), encoded by Cagg_2677 or Cagg_0024 or Cagg_3378 or MetaCyc_GHS8_2715_MONOMER.
- NH4(+) + dihydrolipoylprotein + (6R)-5,10-methylenetetrahydrofolate <=> (6S)-5,6,7,8-tetrahydrofolate + S(8)-aminomethyldihydrolipoylprotein in the intracellular. S-aminomethyldihydrolipoylprotein:(6S)-tetrahydrofolate aminomethyltransferase (ammonia-forming) (EC 2.1.2.10), encoded by Cagg_0253 or Cagg_3468.
- L-methionine zwitterion + (6S)-5,6,7,8-tetrahydrofolate <=> homocysteine zwitterion + 5-methyltetrahydrofolate(2-) in the intracellular. 5-Methyltetrahydrofolate:L-homocysteine S-methyltransferase (EC 2.1.1.13, 2.1.1.14), encoded by Cagg_0032 or Cagg_0866 or MetaCyc_GHS8_33_MONOMER.
- H(+) + (6R)-5,10-methylenetetrahydrofolate + NADPH <=> 5-methyltetrahydrofolate(2-) + NADP(+) in the intracellular. 5-methyltetrahydrofolate:NADP+ oxidoreductase (EC 1.5.1.20, 1.7.99.5), encoded by Cagg_1947.
- H(+) + NADH(2-) + (6R)-5,10-methylenetetrahydrofolate <=> 5-methyltetrahydrofolate(2-) + NAD(+) in the intracellular. 5-methyltetrahydrofolate:NAD+ oxidoreductase (EC 1.5.1.20), encoded by Cagg_1947 or MetaCyc_GHS8_1971_MONOMER.
- 2 H(+) + 2 reduced ferredoxin + (6R)-5,10-methylenetetrahydrofolate <=> 2 oxidized ferredoxin + 5-methyltetrahydrofolate(2-) in the intracellular. 5-methyltetrahydrofolate:ferredoxin oxidoreductase (EC 1.5.7.1), encoded by Cagg_1947 or MetaCyc_GHS8_1971_MONOMER.
- H(+) + 5-methyltetrahydrofolate(2-) + dimethyl sulfide <=> trimethylsulfonium + (6S)-5,6,7,8-tetrahydrofolate in the intracellular. Trimethylsulfonium:tetrahydrofolate N-methyltransferase (EC 2.1.1.19), no gene assigned.
- H2O + N(1)-(5-phospho-D-ribosyl)glycinamide(1-) + (6R)-5,10-methenyltetrahydrofolate <=> 2 H(+) + N(2)-formyl-N(1)-(5-phospho-D-ribosyl)glycinamide(2-) + (6S)-5,6,7,8-tetrahydrofolate in the intracellular. R04326 (EC 2.1.2.2), encoded by Cagg_3378.
- (6S)-5,6,7,8-tetrahydrofolate + N-formylmethionyl-tRNA(fMet) <=> 10-formyltetrahydrofolate(2-) + Met-tRNA(Met) in the intracellular. 10-Formyltetrahydrofolate:L-methionyl-tRNA N-formyltransferase (EC 2.1.2.9), encoded by Cagg_0597.
- H2O + (6R)-5,10-methenyltetrahydrofolate <=> H(+) + 10-formyltetrahydrofolate(2-) in the intracellular. 5,10-Methenyltetrahydrofolate 5-hydrolase (decyclizing) (EC 3.5.4.9, 6.3.4.3), encoded by Cagg_0060 or MetaCyc_GHS8_61_MONOMER.
- ATP + formate + (6S)-5,6,7,8-tetrahydrofolate <=> 10-formyltetrahydrofolate(2-) + ADP + phosphate in the intracellular. Formate:tetrahydrofolate ligase (ADP-forming) (EC 3.5.4.9, 6.3.4.3), encoded by Cagg_0024 or Cagg_2677 or Cagg_3378 or MetaCyc_GHS8_25_MONOMER.
- H2O + 10-formyltetrahydrofolate(2-) <=> H(+) + formate + (6S)-5,6,7,8-tetrahydrofolate in the intracellular. 10-Formyltetrahydrofolate amidohydrolase (EC 3.5.1.10), no gene assigned.
- D-alanine zwitterion + (6R)-5,10-methylenetetrahydrofolate + H2O <=> 2-methylserine zwitterion + (6S)-5,6,7,8-tetrahydrofolate in the intracellular. 5,10-Methylenetetrahydrofolate:D-alanine 2-hydroxymethyltransferase (EC 2.1.2.7), encoded by Cagg_0253 or Cagg_3468.
- H(+) + (6R)-5,10-methylenetetrahydrofolate + dUMP + NADPH <=> dTMP + NADP(+) + (6S)-5,6,7,8-tetrahydrofolate in the intracellular. 5,10-methylenetetrahydrofolate,NADPH:dUMP C-methyltransferase (EC 2.1.1.148), encoded by MetaCyc_GHS8_3625_MONOMER.
- (6R)-5,10-methylenetetrahydrofolate + dUMP <=> dTMP + dihydrofolate(2-) in the intracellular. 5,10-Methylenetetrahydrofolate:dUMP C-methyltransferase (EC 2.1.1.45), no gene assigned.
- H(+) + dihydrofolate(2-) + NADPH <=> NADP(+) + (6S)-5,6,7,8-tetrahydrofolate in the intracellular. 5,6,7,8-tetrahydrofolate:NADP+ oxidoreductase (EC 1.5.1.3), no gene assigned.
- (6R)-5,10-methylenetetrahydrofolate + NADP(+) <=> (6R)-5,10-methenyltetrahydrofolate + NADPH in the intracellular. 5,10-methylenetetrahydrofolate:NADP+ oxidoreductase (EC 1.5.1.5), encoded by Cagg_0060 or MetaCyc_GHS8_61_MONOMER.
- H(+) + ATP + 5-Formyltetrahydrofolate <=> H(+) + (6R)-5,10-methenyltetrahydrofolate + ADP + phosphate in the intracellular. 5-Formyltetrahydrofolate cyclo-ligase (ADP-forming) (EC 6.3.3.2), encoded by Cagg_1445.
- H2O + (6R)-5,10-methenyltetrahydrofolate <=> H(+) + 5-Formyltetrahydrofolate in the intracellular. S-Aminomethyldihydrolipoylprotein:(6S)-tetrahydrofolate aminomethyltransferase (ammonia-forming) (EC 2.1.2.10), encoded by Cagg_0253.
- (6R)-5,10-methylenetetrahydrofolate + NAD(+) <=> NADH(2-) + (6R)-5,10-methenyltetrahydrofolate in the intracellular. 5,10-methylenetetrahydrofolate:NAD+ oxidoreductase (EC 1.5.1.15, 1.5.1.5), encoded by Cagg_0060 or MetaCyc_GHS8_61_MONOMER.

Subsystem: One carbon pool by folate